all_models_refined (auz107/DS_Lab): Arginine and proline metabolism;Urea cycle and metabolism of amino groups
Organism: Chlamydomonas reinhardtii
6 reactions and 4 genes.

1. glutamate 5-kinase, EC 2.7.2.11
   ATP + L-Glutamate => ADP + L-Glutamate 5-phosphate  (cytosol)
   Genes: CRv4_Au5.s17.g7160.t1

2. ornithine carbamoyltransferase, EC 2.1.3.3
   Carbamoyl phosphate + L-Ornithine <=> L-Citrulline + Phosphate  (cytosol)
   Genes: CRv4_Au5.s12.g2872.t1

3. argininosuccinate synthase, EC 6.3.4.5
   L-Aspartate + ATP + L-Citrulline => AMP + N(omega)-(L-Arginino)succinate + 2 H+ + Diphosphate  (cytosol)
   Genes: CRv4_Au5.s9.g15792.t1

4. argininosuccinate lyase, EC 4.3.2.1
   N(omega)-(L-Arginino)succinate <=> L-Arginine + Fumarate  (cytosol)
   Genes: CRv4_Au5.s1.g1397.t1

5. ornithine carbamoyltransferase, chloroplast, EC 2.1.3.3
   Carbamoyl phosphate + L-Ornithine <=> L-Citrulline + Phosphate  (chloroplast)
   Genes: CRv4_Au5.s12.g2872.t1

6. ornithine carbamoyltransferase, mitochondrial, EC 2.1.3.3
   Carbamoyl phosphate + L-Ornithine <=> L-Citrulline + Phosphate  (mitochondrion)
   Genes: CRv4_Au5.s12.g2872.t1

Genes: CRv4_Au5.s1.g1397.t1, CRv4_Au5.s9.g15792.t1, CRv4_Au5.s17.g7160.t1, CRv4_Au5.s12.g2872.t1